A KEGG organism pathway
Organism: Paenibacillus macerans (Prokaryotes > Bacteria > Bacilli > Paenibacillus)
Projected from a reference pathway through KEGG orthologs, so not all of it need apply to this organism.
Only part of this genome's gene assignments is listed here. (part 1 of 6)

Reaction sequence 1:
(1) Acetyl-[acyl-carrier protein] + Malonyl-[acyl-carrier protein] <=> Acetoacetyl-[acp]. Acetyl-[acyl-carrier protein] + Malonyl-[acyl-carrier protein] <=> Acetoacetyl-[acp] + CO2 + Acyl-carrier protein (R04355, EC 2.3.1.179). Catalysed by 3-oxoacyl-[acyl-carrier-protein] synthase II: fabF (LMZ02_23785), fabF (LMZ02_24110).
(2) Acetoacetyl-[acp] <=> (3R)-3-Hydroxybutanoyl-[acyl-carrier protein]. (3R)-3-Hydroxybutanoyl-[acyl-carrier protein] + NADP+ <=> Acetoacetyl-[acp] + NADPH + H+ (R04533, EC 1.1.1.100). Catalysed by 3-oxoacyl-[acyl-carrier protein] reductase: fabG (LMZ02_23195), fabG (LMZ02_23795).
(3) (3R)-3-Hydroxybutanoyl-[acyl-carrier protein] <=> But-2-enoyl-[acyl-carrier protein]. (3R)-3-Hydroxybutanoyl-[acyl-carrier protein] <=> But-2-enoyl-[acyl-carrier protein] + H2O (R04428, EC 4.2.1.59). Catalysed by 3-hydroxyacyl-[acyl-carrier-protein] dehydratase: fabZ (LMZ02_02270).
(4) But-2-enoyl-[acyl-carrier protein] <=> Butyryl-[acp]. Butyryl-[acp] + NAD+ <=> But-2-enoyl-[acyl-carrier protein] + NADH + H+ (R04429, EC 1.3.1.9). Catalysed by enoyl-[acyl-carrier protein] reductase I: fabI (LMZ02_10195). Alternatively: Butyryl-[acp] + NADP+ <=> But-2-enoyl-[acyl-carrier protein] + NADPH + H+ (R04430, EC 1.3.1.10). Catalysed by enoyl-[acyl-carrier protein] reductase I: fabI.
(5) Butyryl-[acp] + Malonyl-[acyl-carrier protein] <=> 3-Oxohexanoyl-[acp]. Butyryl-[acp] + Malonyl-[acyl-carrier protein] <=> 3-Oxohexanoyl-[acp] + CO2 + Acyl-carrier protein (R04952, EC 2.3.1.179). Catalysed by 3-oxoacyl-[acyl-carrier-protein] synthase II: fabF.
(6) 3-Oxohexanoyl-[acp] <=> (3R)-3-Hydroxyhexanoyl-[acyl-carrier protein]. (3R)-3-Hydroxyhexanoyl-[acyl-carrier protein] + NADP+ <=> 3-Oxohexanoyl-[acp] + NADPH + H+ (R04953, EC 1.1.1.100). Catalysed by 3-oxoacyl-[acyl-carrier protein] reductase: fabG.
(7) (3R)-3-Hydroxyhexanoyl-[acyl-carrier protein] <=> trans-Hex-2-enoyl-[acp]. (3R)-3-Hydroxyhexanoyl-[acyl-carrier protein] <=> trans-Hex-2-enoyl-[acp] + H2O (R04954, EC 4.2.1.59). Catalysed by 3-hydroxyacyl-[acyl-carrier-protein] dehydratase: fabZ.
(8) trans-Hex-2-enoyl-[acp] <=> Hexanoyl-[acp]. Hexanoyl-[acp] + NAD+ <=> trans-Hex-2-enoyl-[acp] + NADH + H+ (R04955, EC 1.3.1.9). Catalysed by enoyl-[acyl-carrier protein] reductase I: fabI. Alternatively: Hexanoyl-[acp] + NADP+ <=> trans-Hex-2-enoyl-[acp] + NADPH + H+ (R04956, EC 1.3.1.10). Catalysed by enoyl-[acyl-carrier protein] reductase I: fabI.
(9) Hexanoyl-[acp] + Malonyl-[acyl-carrier protein] <=> 3-Oxooctanoyl-[acp]. Hexanoyl-[acp] + Malonyl-[acyl-carrier protein] <=> 3-Oxooctanoyl-[acp] + CO2 + Acyl-carrier protein (R04957, EC 2.3.1.179). Catalysed by 3-oxoacyl-[acyl-carrier-protein] synthase II: fabF.
(10) 3-Oxooctanoyl-[acp] <=> (3R)-3-Hydroxyoctanoyl-[acyl-carrier protein]. (3R)-3-Hydroxyoctanoyl-[acyl-carrier protein] + NADP+ <=> 3-Oxooctanoyl-[acp] + NADPH + H+ (R04536, EC 1.1.1.100). Catalysed by 3-oxoacyl-[acyl-carrier protein] reductase: fabG.
(11) (3R)-3-Hydroxyoctanoyl-[acyl-carrier protein] <=> trans-Oct-2-enoyl-[acp]. (3R)-3-Hydroxyoctanoyl-[acyl-carrier protein] <=> trans-Oct-2-enoyl-[acp] + H2O (R04537, EC 4.2.1.59). Catalysed by 3-hydroxyacyl-[acyl-carrier-protein] dehydratase: fabZ.
(12) trans-Oct-2-enoyl-[acp] <=> Octanoyl-[acp]. Octanoyl-[acp] + NAD+ <=> trans-Oct-2-enoyl-[acp] + NADH + H+ (R04958, EC 1.3.1.9). Catalysed by enoyl-[acyl-carrier protein] reductase I: fabI. Alternatively: Octanoyl-[acp] + NADP+ <=> trans-Oct-2-enoyl-[acp] + NADPH + H+ (R04959, EC 1.3.1.10). Catalysed by enoyl-[acyl-carrier protein] reductase I: fabI.
(13) Octanoyl-[acp] + Malonyl-[acyl-carrier protein] <=> 3-Oxodecanoyl-[acp]. Octanoyl-[acp] + Malonyl-[acyl-carrier protein] <=> 3-Oxodecanoyl-[acp] + CO2 + Acyl-carrier protein (R04960, EC 2.3.1.179). Catalysed by 3-oxoacyl-[acyl-carrier-protein] synthase II: fabF.
(14) 3-Oxodecanoyl-[acp] <=> (3R)-3-Hydroxydecanoyl-[acyl-carrier protein]. (3R)-3-Hydroxydecanoyl-[acyl-carrier protein] + NADP+ <=> 3-Oxodecanoyl-[acp] + NADPH (R04534, EC 1.1.1.100). Catalysed by 3-oxoacyl-[acyl-carrier protein] reductase: fabG.
(15) (3R)-3-Hydroxydecanoyl-[acyl-carrier protein] <=> trans-Dec-2-enoyl-[acp]. (3R)-3-Hydroxydecanoyl-[acyl-carrier protein] <=> trans-Dec-2-enoyl-[acp] + H2O (R04535, EC 4.2.1.59). Catalysed by 3-hydroxyacyl-[acyl-carrier-protein] dehydratase: fabZ.
(16) trans-Dec-2-enoyl-[acp] <=> Decanoyl-[acp]. Decanoyl-[acp] + NAD+ <=> trans-Dec-2-enoyl-[acp] + NADH + H+ (R04961, EC 1.3.1.9). Catalysed by enoyl-[acyl-carrier protein] reductase I: fabI. Alternatively: Decanoyl-[acp] + NADP+ <=> trans-Dec-2-enoyl-[acp] + NADPH + H+ (R04962, EC 1.3.1.10). Catalysed by enoyl-[acyl-carrier protein] reductase I: fabI.
(17) Decanoyl-[acp] + Malonyl-[acyl-carrier protein] <=> 3-Oxododecanoyl-[acp]. Decanoyl-[acp] + Malonyl-[acyl-carrier protein] <=> 3-Oxododecanoyl-[acp] + CO2 + Acyl-carrier protein (R04963, EC 2.3.1.179). Catalysed by 3-oxoacyl-[acyl-carrier-protein] synthase II: fabF.
(18) 3-Oxododecanoyl-[acp] <=> (3R)-3-Hydroxydodecanoyl-[acyl-carrier protein]. (3R)-3-Hydroxydodecanoyl-[acyl-carrier protein] + NADP+ <=> 3-Oxododecanoyl-[acp] + NADPH + H+ (R04964, EC 1.1.1.100). Catalysed by 3-oxoacyl-[acyl-carrier protein] reductase: fabG.
(19) (3R)-3-Hydroxydodecanoyl-[acyl-carrier protein] <=> trans-Dodec-2-enoyl-[acp]. (3R)-3-Hydroxydodecanoyl-[acyl-carrier protein] <=> trans-Dodec-2-enoyl-[acp] + H2O (R04965, EC 4.2.1.59). Catalysed by 3-hydroxyacyl-[acyl-carrier-protein] dehydratase: fabZ.
(20) trans-Dodec-2-enoyl-[acp] <=> Dodecanoyl-[acyl-carrier protein]. Dodecanoyl-[acyl-carrier protein] + NAD+ <=> trans-Dodec-2-enoyl-[acp] + NADH + H+ (R04724, EC 1.3.1.9). Catalysed by enoyl-[acyl-carrier protein] reductase I: fabI. Alternatively: Dodecanoyl-[acyl-carrier protein] + NADP+ <=> trans-Dodec-2-enoyl-[acp] + NADPH + H+ (R04725, EC 1.3.1.10). Catalysed by enoyl-[acyl-carrier protein] reductase I: fabI.
(21) Dodecanoyl-[acyl-carrier protein] + Malonyl-[acyl-carrier protein] <=> 3-Oxotetradecanoyl-[acp]. Dodecanoyl-[acyl-carrier protein] + Malonyl-[acyl-carrier protein] <=> 3-Oxotetradecanoyl-[acp] + CO2 + Acyl-carrier protein (R04726, EC 2.3.1.179). Catalysed by 3-oxoacyl-[acyl-carrier-protein] synthase II: fabF.
(22) 3-Oxotetradecanoyl-[acp] <=> (3R)-3-Hydroxytetradecanoyl-[acyl-carrier protein]. (3R)-3-Hydroxytetradecanoyl-[acyl-carrier protein] + NADP+ <=> 3-Oxotetradecanoyl-[acp] + NADPH + H+ (R04566, EC 1.1.1.100). Catalysed by 3-oxoacyl-[acyl-carrier protein] reductase: fabG.
(23) (3R)-3-Hydroxytetradecanoyl-[acyl-carrier protein] <=> trans-Tetradec-2-enoyl-[acp]. (3R)-3-Hydroxytetradecanoyl-[acyl-carrier protein] <=> trans-Tetradec-2-enoyl-[acp] + H2O (R04568, EC 4.2.1.59). Catalysed by 3-hydroxyacyl-[acyl-carrier-protein] dehydratase: fabZ.
(24) trans-Tetradec-2-enoyl-[acp] <=> Tetradecanoyl-[acp]. Tetradecanoyl-[acp] + NAD+ <=> trans-Tetradec-2-enoyl-[acp] + NADH + H+ (R04966, EC 1.3.1.9). Catalysed by enoyl-[acyl-carrier protein] reductase I: fabI. Alternatively: Tetradecanoyl-[acp] + NADP+ <=> trans-Tetradec-2-enoyl-[acp] + NADPH + H+ (R04967, EC 1.3.1.10). Catalysed by enoyl-[acyl-carrier protein] reductase I: fabI.
(25) Tetradecanoyl-[acp] + Malonyl-[acyl-carrier protein] <=> 3-Oxohexadecanoyl-[acp]. Tetradecanoyl-[acp] + Malonyl-[acyl-carrier protein] <=> 3-Oxohexadecanoyl-[acp] + CO2 + Acyl-carrier protein (R04968, EC 2.3.1.179). Catalysed by 3-oxoacyl-[acyl-carrier-protein] synthase II: fabF.
(26) 3-Oxohexadecanoyl-[acp] <=> (3R)-3-Hydroxypalmitoyl-[acyl-carrier protein]. (3R)-3-Hydroxypalmitoyl-[acyl-carrier protein] + NADP+ <=> 3-Oxohexadecanoyl-[acp] + NADPH + H+ (R04543, EC 1.1.1.100). Catalysed by 3-oxoacyl-[acyl-carrier protein] reductase: fabG.
(27) (3R)-3-Hydroxypalmitoyl-[acyl-carrier protein] <=> trans-Hexadec-2-enoyl-[acp]. (3R)-3-Hydroxypalmitoyl-[acyl-carrier protein] <=> trans-Hexadec-2-enoyl-[acp] + H2O (R04544, EC 4.2.1.59). Catalysed by 3-hydroxyacyl-[acyl-carrier-protein] dehydratase: fabZ.
(28) trans-Hexadec-2-enoyl-[acp] <=> Hexadecanoyl-[acp]. Hexadecanoyl-[acp] + NAD+ <=> trans-Hexadec-2-enoyl-[acp] + NADH + H+ (R04969, EC 1.3.1.9). Catalysed by enoyl-[acyl-carrier protein] reductase I: fabI. Alternatively: Hexadecanoyl-[acp] + NADP+ <=> trans-Hexadec-2-enoyl-[acp] + NADPH + H+ (R04970, EC 1.3.1.10). Catalysed by enoyl-[acyl-carrier protein] reductase I: fabI.

Reaction sequence 2:
(1) Pyruvate <=> (S)-2-Acetolactate. (S)-2-Acetolactate + CO2 <=> 2 Pyruvate (R00226, EC 2.2.1.6). Catalysed by acetolactate synthase I/II/III large subunit: ilvB (LMZ02_15055); acetolactate synthase I/III small subunit: ilvN (LMZ02_13955).
(2) (S)-2-Acetolactate <=> 3-Hydroxy-3-methyl-2-oxobutanoic acid (R05071, EC 1.1.1.86). Catalysed by ketol-acid reductoisomerase: ilvC (LMZ02_13960).
(3) 3-Hydroxy-3-methyl-2-oxobutanoic acid => (R)-2,3-Dihydroxy-3-methylbutanoate. (R)-2,3-Dihydroxy-3-methylbutanoate + NADP+ <=> 3-Hydroxy-3-methyl-2-oxobutanoic acid + NADPH + H+ (R04440, EC 1.1.1.86). Catalysed by ketol-acid reductoisomerase: ilvC.
  Alternative to steps 2-3: (S)-2-Acetolactate => (R)-2,3-Dihydroxy-3-methylbutanoate. (R)-2,3-Dihydroxy-3-methylbutanoate + NADP+ <=> (S)-2-Acetolactate + NADPH + H+ (R04439, EC 1.1.1.86). Catalysed by ketol-acid reductoisomerase: ilvC.
(4) (R)-2,3-Dihydroxy-3-methylbutanoate <=> 3-Methyl-2-oxobutanoic acid. (R)-2,3-Dihydroxy-3-methylbutanoate <=> 3-Methyl-2-oxobutanoic acid + H2O (R04441, EC 4.2.1.9). Catalysed by dihydroxy-acid dehydratase: ilvD (LMZ02_28820).
(5) 3-Methyl-2-oxobutanoic acid <=> L-Valine. L-Valine + 2-Oxoglutarate <=> 3-Methyl-2-oxobutanoic acid + L-Glutamate (R01214, EC 2.6.1.42). Catalysed by branched-chain amino acid aminotransferase: LMZ02_18785, ilvE (LMZ02_29255).
(6) New starting compound: 2-Oxobutanoate <=> (S)-2-Aceto-2-hydroxybutanoate. Pyruvate + 2-Oxobutanoate <=> (S)-2-Aceto-2-hydroxybutanoate + CO2 (R08648, EC 2.2.1.6). Catalysed by acetolactate synthase I/II/III large subunit: ilvB; acetolactate synthase I/III small subunit: ilvN.
(7) (S)-2-Aceto-2-hydroxybutanoate <=> (R)-3-Hydroxy-3-methyl-2-oxopentanoate (R05069, EC 1.1.1.86). Catalysed by ketol-acid reductoisomerase: ilvC.
(8) (R)-3-Hydroxy-3-methyl-2-oxopentanoate => (R)-2,3-Dihydroxy-3-methylpentanoate. (R)-2,3-Dihydroxy-3-methylpentanoate + NADP+ <=> (R)-3-Hydroxy-3-methyl-2-oxopentanoate + NADPH + H+ (R05068, EC 1.1.1.86). Catalysed by ketol-acid reductoisomerase: ilvC.
(9) (R)-2,3-Dihydroxy-3-methylpentanoate <=> (S)-3-Methyl-2-oxopentanoic acid. (R)-2,3-Dihydroxy-3-methylpentanoate <=> (S)-3-Methyl-2-oxopentanoic acid + H2O (R05070, EC 4.2.1.9). Catalysed by dihydroxy-acid dehydratase: ilvD.
(10) (S)-3-Methyl-2-oxopentanoic acid <=> L-Isoleucine. L-Isoleucine + 2-Oxoglutarate <=> (S)-3-Methyl-2-oxopentanoic acid + L-Glutamate (R02199, EC 2.6.1.42). Catalysed by branched-chain amino acid aminotransferase: LMZ02_18785, ilvE.

Reaction sequence 3 (genes listed for only part of it):
(1) 5-Phospho-alpha-D-ribose 1-diphosphate + L-Glutamine <=> 5-Phosphoribosylamine. 5-Phosphoribosylamine + Diphosphate + L-Glutamate <=> L-Glutamine + 5-Phospho-alpha-D-ribose 1-diphosphate + H2O (R01072, EC 2.4.2.14). Catalysed by amidophosphoribosyltransferase: purF (LMZ02_10935).
(2) 5-Phosphoribosylamine <=> 5'-Phosphoribosylglycinamide. ATP + 5-Phosphoribosylamine + Glycine <=> ADP + Orthophosphate + 5'-Phosphoribosylglycinamide (R04144, EC 6.3.4.13). Catalysed by phosphoribosylamine---glycine ligase: purD (LMZ02_10955).
(3) 5'-Phosphoribosylglycinamide <=> 5'-Phosphoribosyl-N-formylglycinamide. 10-Formyltetrahydrofolate + 5'-Phosphoribosylglycinamide <=> Tetrahydrofolate + 5'-Phosphoribosyl-N-formylglycinamide (R04325, EC 2.1.2.2). Catalysed by phosphoribosylglycinamide formyltransferase 1: purN (LMZ02_10945). Alternatively: Formate + ATP + 5'-Phosphoribosylglycinamide <=> ADP + Orthophosphate + 5'-Phosphoribosyl-N-formylglycinamide (R06974, EC 6.3.1.21). Catalysed by phosphoribosylglycinamide formyltransferase 2: purT (LMZ02_18640).
(4) 5'-Phosphoribosyl-N-formylglycinamide <=> 2-(Formamido)-N1-(5'-phosphoribosyl)acetamidine. ATP + 5'-Phosphoribosyl-N-formylglycinamide + L-Glutamine + H2O <=> ADP + Orthophosphate + 2-(Formamido)-N1-(5'-phosphoribosyl)acetamidine + L-Glutamate (R04463, EC 6.3.5.3). Catalysed by phosphoribosylformylglycinamidine synthase subunit PurS: purS (LMZ02_10920); phosphoribosylformylglycinamidine synthase subunit PurQ / glutaminase: purQ (LMZ02_10925); phosphoribosylformylglycinamidine synthase subunit PurL: purL (LMZ02_10930).
(5) 2-(Formamido)-N1-(5'-phosphoribosyl)acetamidine <=> Aminoimidazole ribotide. ATP + 2-(Formamido)-N1-(5'-phosphoribosyl)acetamidine <=> ADP + Orthophosphate + Aminoimidazole ribotide (R04208, EC 6.3.3.1). Catalysed by phosphoribosylformylglycinamidine cyclo-ligase: purM (LMZ02_10940).
(6) Aminoimidazole ribotide <=> 5-Carboxyamino-1-(5-phospho-D-ribosyl)imidazole. ATP + Aminoimidazole ribotide + HCO3- <=> ADP + Orthophosphate + 5-Carboxyamino-1-(5-phospho-D-ribosyl)imidazole (R07404, EC 6.3.4.18). Catalysed by 5-(carboxyamino)imidazole ribonucleotide synthase: purK (LMZ02_10905).
(7) 5-Carboxyamino-1-(5-phospho-D-ribosyl)imidazole <=> 1-(5-Phospho-D-ribosyl)-5-amino-4-imidazolecarboxylate (R07405, EC 5.4.99.18). Catalysed by 5-(carboxyamino)imidazole ribonucleotide mutase: purE (LMZ02_10900).
(8) 1-(5-Phospho-D-ribosyl)-5-amino-4-imidazolecarboxylate <=> 1-(5'-Phosphoribosyl)-5-amino-4-(N-succinocarboxamide)-imidazole. Reaction R04591.
(9) 1-(5'-Phosphoribosyl)-5-amino-4-(N-succinocarboxamide)-imidazole <=> 1-(5'-Phosphoribosyl)-5-amino-4-imidazolecarboxamide. 1-(5'-Phosphoribosyl)-5-amino-4-(N-succinocarboxamide)-imidazole <=> Fumarate + 1-(5'-Phosphoribosyl)-5-amino-4-imidazolecarboxamide (R04559, EC 4.3.2.2). Catalysed by adenylosuccinate lyase: purB (LMZ02_10910).
(10) 1-(5'-Phosphoribosyl)-5-amino-4-imidazolecarboxamide <=> 1-(5'-Phosphoribosyl)-5-formamido-4-imidazolecarboxamide. 10-Formyltetrahydrofolate + 1-(5'-Phosphoribosyl)-5-amino-4-imidazolecarboxamide <=> Tetrahydrofolate + 1-(5'-Phosphoribosyl)-5-formamido-4-imidazolecarboxamide (R04560, EC 2.1.2.3). Catalysed by phosphoribosylaminoimidazolecarboxamide formyltransferase / IMP cyclohydrolase: purH (LMZ02_10950).
(11) 1-(5'-Phosphoribosyl)-5-formamido-4-imidazolecarboxamide <=> IMP. IMP + H2O <=> 1-(5'-Phosphoribosyl)-5-formamido-4-imidazolecarboxamide (R01127, EC 3.5.4.10). Catalysed by phosphoribosylaminoimidazolecarboxamide formyltransferase / IMP cyclohydrolase: purH.

Reaction sequence 4:
(1) alpha-D-Glucose <=> alpha-D-Glucose 6-phosphate. ATP + alpha-D-Glucose <=> ADP + alpha-D-Glucose 6-phosphate (R01786, EC 2.7.1.2). Catalysed by glucokinase: LMZ02_06450.
(2) alpha-D-Glucose 6-phosphate <=> D-Fructose 6-phosphate (R13199, EC 5.3.1.9). Catalysed by glucose-6-phosphate isomerase: LMZ02_13335.
(3) D-Fructose 6-phosphate <=> D-Fructose 1,6-bisphosphate. ATP + D-Fructose 6-phosphate <=> ADP + D-Fructose 1,6-bisphosphate (R00756, EC 2.7.1.11). Catalysed by 6-phosphofructokinase 1: pfkA (LMZ02_15720).
(4) D-Fructose 1,6-bisphosphate <=> Glycerone phosphate + D-Glyceraldehyde 3-phosphate (R01068, EC 4.1.2.13). Catalysed by fructose-bisphosphate aldolase, class II: LMZ02_06145, LMZ02_30345.
(5) Glycerone phosphate <=> D-Glyceraldehyde 3-phosphate. D-Glyceraldehyde 3-phosphate <=> Glycerone phosphate (R01015, EC 5.3.1.1). Catalysed by triosephosphate isomerase (TIM): tpiA (LMZ02_06690).
(6) D-Glyceraldehyde 3-phosphate <=> 3-Phospho-D-glyceroyl phosphate. D-Glyceraldehyde 3-phosphate + Orthophosphate + NAD+ <=> 3-Phospho-D-glyceroyl phosphate + NADH + H+ (R01061, EC 1.2.1.12). Catalysed by glyceraldehyde 3-phosphate dehydrogenase (phosphorylating): gap (LMZ02_06680).
(7) 3-Phospho-D-glyceroyl phosphate <=> 3-Phospho-D-glycerate. ATP + 3-Phospho-D-glycerate <=> ADP + 3-Phospho-D-glyceroyl phosphate (R01512, EC 2.7.2.3). Catalysed by phosphoglycerate kinase: LMZ02_06685.
(8) 3-Phospho-D-glycerate <=> 2-Phospho-D-glycerate. 2-Phospho-D-glycerate <=> 3-Phospho-D-glycerate (R01518, EC 5.4.2.11, 5.4.2.12). Catalysed by 2,3-bisphosphoglycerate-dependent phosphoglycerate mutase: gpmA (LMZ02_23880), LMZ02_30215; 2,3-bisphosphoglycerate-independent phosphoglycerate mutase: gpmI (LMZ02_06695).
(9) 2-Phospho-D-glycerate <=> Phosphoenolpyruvate. 2-Phospho-D-glycerate <=> Phosphoenolpyruvate + H2O (R00658, EC 4.2.1.11). Catalysed by enolase 1/2/3: eno (LMZ02_06700).
(10) Phosphoenolpyruvate <=> Pyruvate. ATP + Pyruvate <=> ADP + Phosphoenolpyruvate (R00200, EC 2.7.1.40). Catalysed by pyruvate kinase: LMZ02_07425, pyk (LMZ02_07875), pyk (LMZ02_15130).

Reaction sequence 5 (genes listed for only part of it):
(1) 5-Phospho-alpha-D-ribose 1-diphosphate <=> 1-(5-Phospho-D-ribosyl)-ATP. 1-(5-Phospho-D-ribosyl)-ATP + Diphosphate <=> ATP + 5-Phospho-alpha-D-ribose 1-diphosphate (R01071, EC 2.4.2.17). Catalysed by ATP phosphoribosyltransferase: hisG (LMZ02_06325).
(2) 1-(5-Phospho-D-ribosyl)-ATP <=> Phosphoribosyl-AMP. 1-(5-Phospho-D-ribosyl)-ATP + H2O <=> Phosphoribosyl-AMP + Diphosphate (R04035, EC 3.6.1.31). Catalysed by phosphoribosyl-AMP cyclohydrolase / phosphoribosyl-ATP pyrophosphohydrolase: hisI (LMZ02_06355).
(3) Phosphoribosyl-AMP <=> 5-(5-Phospho-D-ribosylaminoformimino)-1-(5-phosphoribosyl)-imidazole-4-carboxamide. Phosphoribosyl-AMP + H2O <=> 5-(5-Phospho-D-ribosylaminoformimino)-1-(5-phosphoribosyl)-imidazole-4-carboxamide (R04037, EC 3.5.4.19). Catalysed by phosphoribosyl-AMP cyclohydrolase / phosphoribosyl-ATP pyrophosphohydrolase: hisI.
(4) 5-(5-Phospho-D-ribosylaminoformimino)-1-(5-phosphoribosyl)-imidazole-4-carboxamide <=> N-(5'-Phospho-D-1'-ribulosylformimino)-5-amino-1-(5''-phospho-D-ribosyl)-4-imidazolecarboxamide (R04640, EC 5.3.1.16). Catalysed by phosphoribosylformimino-5-aminoimidazole carboxamide ribotide isomerase: hisA (LMZ02_06345).
(5) N-(5'-Phospho-D-1'-ribulosylformimino)-5-amino-1-(5''-phospho-D-ribosyl)-4-imidazolecarboxamide <=> D-erythro-1-(Imidazol-4-yl)glycerol 3-phosphate. N-(5'-Phospho-D-1'-ribulosylformimino)-5-amino-1-(5''-phospho-D-ribosyl)-4-imidazolecarboxamide + L-Glutamine <=> D-erythro-1-(Imidazol-4-yl)glycerol 3-phosphate + 1-(5'-Phosphoribosyl)-5-amino-4-imidazolecarboxamide + L-Glutamate (R04558, EC 4.3.2.10). Catalysed by imidazole glycerol-phosphate synthase subunit HisF: hisF (LMZ02_06350); imidazole glycerol-phosphate synthase subunit HisH: hisH (LMZ02_06340).
(6) D-erythro-1-(Imidazol-4-yl)glycerol 3-phosphate <=> 3-(Imidazol-4-yl)-2-oxopropyl phosphate. D-erythro-1-(Imidazol-4-yl)glycerol 3-phosphate <=> 3-(Imidazol-4-yl)-2-oxopropyl phosphate + H2O (R03457, EC 4.2.1.19). Catalysed by imidazoleglycerol-phosphate dehydratase: hisB (LMZ02_06335).
(7) 3-(Imidazol-4-yl)-2-oxopropyl phosphate <=> L-Histidinol phosphate. L-Histidinol phosphate + 2-Oxoglutarate <=> 3-(Imidazol-4-yl)-2-oxopropyl phosphate + L-Glutamate (R03243, EC 2.6.1.9). Catalysed by histidinol-phosphate aminotransferase: hisC (LMZ02_24530).
(8) L-Histidinol phosphate <=> L-Histidinol. Reaction R03013.
(9) L-Histidinol <=> L-Histidinal. L-Histidinol + NAD+ <=> L-Histidinal + NADH + H+ (R03012, EC 1.1.1.23). Catalysed by histidinol dehydrogenase: hisD (LMZ02_06330).
(10) L-Histidinal <=> L-Histidine. L-Histidinal + H2O + NAD+ <=> L-Histidine + NADH + H+ (R01163, EC 1.1.1.23). Catalysed by histidinol dehydrogenase: hisD.

Reaction sequence 6:
(1) L-Aspartate <=> 4-Phospho-L-aspartate. ATP + L-Aspartate <=> ADP + 4-Phospho-L-aspartate (R00480, EC 2.7.2.4). Catalysed by aspartate kinase: dapG (LMZ02_23240), LMZ02_25265.
(2) 4-Phospho-L-aspartate <=> L-Aspartate 4-semialdehyde. L-Aspartate 4-semialdehyde + Orthophosphate + NADP+ <=> 4-Phospho-L-aspartate + NADPH + H+ (R02291, EC 1.2.1.11). Catalysed by aspartate-semialdehyde dehydrogenase: asd (LMZ02_03075).
(3) L-Aspartate 4-semialdehyde <=> (2S,4S)-4-Hydroxy-2,3,4,5-tetrahydrodipicolinate. L-Aspartate 4-semialdehyde + Pyruvate <=> (2S,4S)-4-Hydroxy-2,3,4,5-tetrahydrodipicolinate + H2O (R10147, EC 4.3.3.7). Catalysed by 4-hydroxy-tetrahydrodipicolinate synthase: LMZ02_12570, dapA (LMZ02_17170), LMZ02_18270, dapA (LMZ02_18980), dapA (LMZ02_23235).
(4) (2S,4S)-4-Hydroxy-2,3,4,5-tetrahydrodipicolinate <=> 2,3,4,5-Tetrahydrodipicolinate. 2,3,4,5-Tetrahydrodipicolinate + NAD+ + H2O <=> (2S,4S)-4-Hydroxy-2,3,4,5-tetrahydrodipicolinate + NADH + H+ (R04198, EC 1.17.1.8). Catalysed by 4-hydroxy-tetrahydrodipicolinate reductase: dapB (LMZ02_24400). Alternatively: 2,3,4,5-Tetrahydrodipicolinate + NADP+ + H2O <=> (2S,4S)-4-Hydroxy-2,3,4,5-tetrahydrodipicolinate + NADPH + H+ (R04199, EC 1.17.1.8). Catalysed by 4-hydroxy-tetrahydrodipicolinate reductase: dapB.
(5) 2,3,4,5-Tetrahydrodipicolinate <=> LL-2,6-Diaminoheptanedioate. LL-2,6-Diaminoheptanedioate + 2-Oxoglutarate <=> 2,3,4,5-Tetrahydrodipicolinate + L-Glutamate + H2O (R07613, EC 2.6.1.83). Catalysed by LL-diaminopimelate aminotransferase: LMZ02_03300, LMZ02_26135.
(6) LL-2,6-Diaminoheptanedioate <=> meso-2,6-Diaminoheptanedioate (R02735, EC 5.1.1.7). Catalysed by diaminopimelate epimerase: dapF (LMZ02_25710).
(7) meso-2,6-Diaminoheptanedioate <=> L-Lysine. meso-2,6-Diaminoheptanedioate <=> L-Lysine + CO2 (R00451, EC 4.1.1.20). Catalysed by diaminopimelate decarboxylase: lysA (LMZ02_24915).

Reaction sequence 7 (genes listed for only part of it):
(1) GTP <=> 2,5-Diamino-6-(5-phospho-D-ribosylamino)pyrimidin-4(3H)-one. GTP + 4 H2O <=> Formate + 2,5-Diamino-6-(5-phospho-D-ribosylamino)pyrimidin-4(3H)-one + 2 Orthophosphate (R00425, EC 3.5.4.25). Catalysed by 3,4-dihydroxy 2-butanone 4-phosphate synthase / GTP cyclohydrolase II: LMZ02_24855.
(2) 2,5-Diamino-6-(5-phospho-D-ribosylamino)pyrimidin-4(3H)-one <=> 5-Amino-6-(5'-phosphoribosylamino)uracil. 2,5-Diamino-6-(5-phospho-D-ribosylamino)pyrimidin-4(3H)-one + H2O <=> 5-Amino-6-(5'-phosphoribosylamino)uracil + Ammonia (R03459, EC 3.5.4.26). Catalysed by diaminohydroxyphosphoribosylaminopyrimidine deaminase / 5-amino-6-(5-phosphoribosylamino)uracil reductase: ribD (LMZ02_24865).
(3) 5-Amino-6-(5'-phosphoribosylamino)uracil <=> 5-Amino-6-(5'-phospho-D-ribitylamino)uracil. 5-Amino-6-(5'-phospho-D-ribitylamino)uracil + NADP+ <=> 5-Amino-6-(5'-phosphoribosylamino)uracil + NADPH + H+ (R03458, EC 1.1.1.193). Catalysed by diaminohydroxyphosphoribosylaminopyrimidine deaminase / 5-amino-6-(5-phosphoribosylamino)uracil reductase: ribD.
(4) 5-Amino-6-(5'-phospho-D-ribitylamino)uracil <=> 5-Amino-6-(1-D-ribitylamino)uracil. Reaction R07280.
(5) New starting compound: D-Ribulose 5-phosphate <=> L-3,4-Dihydroxybutan-2-one 4-phosphate. D-Ribulose 5-phosphate <=> L-3,4-Dihydroxybutan-2-one 4-phosphate + Formate (R07281, EC 4.1.99.12). Catalysed by 3,4-dihydroxy 2-butanone 4-phosphate synthase / GTP cyclohydrolase II: LMZ02_24855.
(6) 5-Amino-6-(1-D-ribitylamino)uracil + L-3,4-Dihydroxybutan-2-one 4-phosphate <=> 6,7-Dimethyl-8-(D-ribityl)lumazine. 5-Amino-6-(1-D-ribitylamino)uracil + L-3,4-Dihydroxybutan-2-one 4-phosphate <=> 6,7-Dimethyl-8-(D-ribityl)lumazine + 2 H2O + Orthophosphate (R04457, EC 2.5.1.78). Catalysed by 6,7-dimethyl-8-ribityllumazine synthase: ribE (LMZ02_24850).
(7) 6,7-Dimethyl-8-(D-ribityl)lumazine <=> Riboflavin. 2 6,7-Dimethyl-8-(D-ribityl)lumazine <=> Riboflavin + 5-Amino-6-(1-D-ribitylamino)uracil (R00066, EC 2.5.1.9). Catalysed by riboflavin synthase: ribE (LMZ02_24860).
(8) Riboflavin <=> FMN. ATP + Riboflavin <=> ADP + FMN (R00549, EC 2.7.1.26). Catalysed by riboflavin kinase / FMN adenylyltransferase: LMZ02_23280.
(9) FMN <=> FAD. ATP + FMN <=> Diphosphate + FAD (R00161, EC 2.7.7.2). Catalysed by riboflavin kinase / FMN adenylyltransferase: LMZ02_23280.

Reaction sequence 8:
(1) ADP <=> dADP. dADP + Thioredoxin disulfide + H2O <=> Thioredoxin + ADP (R02017, EC 1.17.4.1). Catalysed by ribonucleoside-diphosphate reductase alpha chain: nrdE (LMZ02_30845); ribonucleoside-diphosphate reductase beta chain: nrdF (LMZ02_30840).
(2) dADP <=> dATP. ATP + dADP <=> ADP + dATP (R01137, EC 2.7.4.6). Catalysed by nucleoside-diphosphate kinase: ndk (LMZ02_24595).
(3) New starting compound: GDP <=> dGDP. dGDP + Thioredoxin disulfide + H2O <=> GDP + Thioredoxin (R02019, EC 1.17.4.1). Catalysed by ribonucleoside-diphosphate reductase alpha chain: nrdE; ribonucleoside-diphosphate reductase beta chain: nrdF.
(4) dGDP <=> dGTP. ATP + dGDP <=> ADP + dGTP (R01857, EC 2.7.4.6). Catalysed by nucleoside-diphosphate kinase: ndk.
(5) New starting compound: CDP <=> dCDP. dCDP + Thioredoxin disulfide + H2O <=> Thioredoxin + CDP (R02024, EC 1.17.4.1). Catalysed by ribonucleoside-diphosphate reductase alpha chain: nrdE; ribonucleoside-diphosphate reductase beta chain: nrdF.
(6) dCDP <=> dCTP. ATP + dCDP <=> ADP + dCTP (R02326, EC 2.7.4.6). Catalysed by nucleoside-diphosphate kinase: ndk.
(7) New starting compound: UDP <=> dUDP. dUDP + Thioredoxin disulfide + H2O <=> Thioredoxin + UDP (R02018, EC 1.17.4.1). Catalysed by ribonucleoside-diphosphate reductase alpha chain: nrdE; ribonucleoside-diphosphate reductase beta chain: nrdF.
(8) dUDP <=> dUTP. ATP + dUDP <=> ADP + dUTP (R02331, EC 2.7.4.6). Catalysed by nucleoside-diphosphate kinase: ndk.

Reaction sequence 9:
(1) GTP <=> Formamidopyrimidine nucleoside triphosphate. GTP + H2O <=> Formamidopyrimidine nucleoside triphosphate (R00428, EC 3.5.4.16). Catalysed by GTP cyclohydrolase IA: folE (LMZ02_10135).
(2) Formamidopyrimidine nucleoside triphosphate <=> 2,5-Diaminopyrimidine nucleoside triphosphate. Formamidopyrimidine nucleoside triphosphate + H2O <=> 2,5-Diaminopyrimidine nucleoside triphosphate + Formate (R05046, EC 3.5.4.16). Catalysed by GTP cyclohydrolase IA: folE.
(3) 2,5-Diaminopyrimidine nucleoside triphosphate <=> 2,5-Diamino-6-(5'-triphosphoryl-3',4'-trihydroxy-2'-oxopentyl)-amino-4-oxopyrimidine (R05048, EC 3.5.4.16). Catalysed by GTP cyclohydrolase IA: folE.
(4) 2,5-Diamino-6-(5'-triphosphoryl-3',4'-trihydroxy-2'-oxopentyl)-amino-4-oxopyrimidine <=> 7,8-Dihydroneopterin 3'-triphosphate. 7,8-Dihydroneopterin 3'-triphosphate + H2O <=> 2,5-Diamino-6-(5'-triphosphoryl-3',4'-trihydroxy-2'-oxopentyl)-amino-4-oxopyrimidine (R04639, EC 3.5.4.16). Catalysed by GTP cyclohydrolase IA: folE.
(5) 7,8-Dihydroneopterin 3'-triphosphate <=> 6-Carboxy-5,6,7,8-tetrahydropterin. 7,8-Dihydroneopterin 3'-triphosphate + H2O <=> 6-Carboxy-5,6,7,8-tetrahydropterin + Acetaldehyde + Triphosphate (R09959, EC 4.1.2.50). Catalysed by 6-pyruvoyltetrahydropterin/6-carboxytetrahydropterin synthase: queD (LMZ02_13580).
(6) 6-Carboxy-5,6,7,8-tetrahydropterin <=> 7-Carboxy-7-carbaguanine. 6-Carboxy-5,6,7,8-tetrahydropterin <=> 7-Carboxy-7-carbaguanine + Ammonia (R10002, EC 4.3.99.3). Catalysed by 7-carboxy-7-deazaguanine synthase: queE (LMZ02_13575).
(7) 7-Carboxy-7-carbaguanine <=> 7-Cyano-7-carbaguanine. 2 ATP + Ammonia + 7-Carboxy-7-carbaguanine <=> 2 AMP + 2 Diphosphate + 7-Cyano-7-carbaguanine (R09978, EC 6.3.4.20). Catalysed by 7-cyano-7-deazaguanine synthase: queC (LMZ02_13585).
(8) 7-Cyano-7-carbaguanine <=> 7-Aminomethyl-7-carbaguanine. 7-Aminomethyl-7-carbaguanine + 2 NADP+ <=> 7-Cyano-7-carbaguanine + 2 NADPH + 2 H+ (R07605, EC 1.7.1.13). Catalysed by 7-cyano-7-deazaguanine reductase: queF (LMZ02_13570).

Reaction sequence 10:
(1) Oxaloacetate + Acetyl-CoA <=> Citrate. Citrate + CoA <=> Acetyl-CoA + H2O + Oxaloacetate (R00351, EC 2.3.3.1, 2.3.3.5). Catalysed by citrate synthase: citZ (LMZ02_15155).
(2) Citrate <=> Isocitrate. Citrate <=> cis-Aconitate + H2O (R01325, EC 4.2.1.3). Catalysed by aconitate hydratase: acnA (LMZ02_10170). Then: Isocitrate <=> cis-Aconitate + H2O (R01900, EC 4.2.1.3). Catalysed by aconitate hydratase: acnA. Alternatively: Citrate <=> Isocitrate (R01324, EC 4.2.1.3). Catalysed by aconitate hydratase: acnA.
(3) Isocitrate <=> 2-Oxoglutarate. Isocitrate + NADP+ <=> Oxalosuccinate + NADPH + H+ (R01899, EC 1.1.1.42). Catalysed by isocitrate dehydrogenase: icd (LMZ02_15160). Then: Oxalosuccinate <=> 2-Oxoglutarate + CO2 (R00268, EC 1.1.1.42). Catalysed by isocitrate dehydrogenase: icd. Alternatively: Isocitrate + NADP+ <=> 2-Oxoglutarate + CO2 + NADPH + H+ (R00267, EC 1.1.1.42). Catalysed by isocitrate dehydrogenase: icd.

Reaction sequence 11 (genes listed for only part of it):
(1) D-Glyceraldehyde 3-phosphate + Pyruvate <=> 1-Deoxy-D-xylulose 5-phosphate. Pyruvate + D-Glyceraldehyde 3-phosphate <=> 1-Deoxy-D-xylulose 5-phosphate + CO2 (R05636, EC 2.2.1.7). Catalysed by 1-deoxy-D-xylulose-5-phosphate synthase: dxs (LMZ02_25165).
(2) 1-Deoxy-D-xylulose 5-phosphate <=> 2-C-Methyl-D-erythritol 4-phosphate. Reaction R05688.

This pathway is Metabolic pathways - Paenibacillus macerans.
KEGG pathway pmae01100
Class: Pathway map
